Butanoate metabolism in Corynebacterium variabile Mu292
Subsystem of AGORA2 Corynebacterium variabile Mu292, a genome-scale metabolic model of Corynebacterium variabile Mu292, version 2.01. It holds 11 reactions and 17 genes.

1. acetolactate decarboxylase, EC 4.1.1.5
   (S)-2-Acetolactate + H+ → (R)-Acetoin + CO2  (cytosol)
   Genes: CVAR292_RS08695

2. acetoin dehydrogenase complex, EC 2.3.1.190
   (R)-Acetoin + CoA + NAD+ ⇌ Acetaldehyde + Acetyl-CoA + H+ + NADH  (cytosol)
   Genes: unknown gene and CVAR292_RS04830 and unknown gene and CVAR292_RS04825

3. R R butanediol dehydrogenase, EC 1.1.1.4
   R R 2 3 Butanediol + NAD+ ⇌ (R)-Acetoin + H+ + NADH  (cytosol)
   Genes: CVAR292_RS13550

4. Hydroxymethylglutaryl-CoA lyase, EC 4.1.3.4
   Hydroxymethylglutaryl-CoA → Acetoacetate + Acetyl-CoA  (cytosol)
   Genes: CVAR292_RS05885

5. acetoacetyl-CoA reductase reversible
   Acetoacetyl-CoA + H+ + NADPH → (S)-3-hydroxybutanoyl-CoA(4-) + NADP+  (cytosol)
   Genes: CVAR292_RS12840 or CVAR292_RS12795 or CVAR292_RS08295

6. (S)-3-Hydroxybutanoyl-coa[c] 3-epimerase, EC 5.1.2.3
   (S)-3-hydroxybutanoyl-CoA(4-) ⇌ (R)-3-hydroxybutanoyl-CoA(4-)  (cytosol)
   Genes: CVAR292_RS08625

7. (S,S)-Butane-2,3-diol:NAD+ oxidoreductase, EC 1.1.1.76
   (S,S)-2,3-Butanediol + NAD+ ⇌ (S)-Acetoin + H+ + NADH  (cytosol)
   Genes: CVAR292_RS13550

8. succinate-semialdehyde dehydrogenase (NAD), reversible, EC 1.2.1.16, 1.2.1.24
   H2O + NAD+ + Succinic semialdehyde ⇌ 2 H+ + NADH + Succinate  (cytosol)
   Genes: CVAR292_RS13730 or CVAR292_RS04880 or CVAR292_RS09905

9. succinate-semialdehyde dehydrogenase (NADP), reversible, EC 1.2.1.16
   H2O + NADP+ + Succinic semialdehyde ⇌ 2 H+ + NADPH + Succinate  (cytosol)
   Genes: CVAR292_RS04880

10. acyl-CoA dehydrogenase (butanoyl-CoA), EC 1.3.8.1
   crotonoyl-CoA(4-) + H+ + NADH ⇌ Butanoyl-CoA + NAD+  (cytosol)
   Genes: CVAR292_RS14660 or CVAR292_RS06615 or CVAR292_RS05845 or CVAR292_RS10840

11. acyl-CoA dehydrogenase (butanoyl-CoA)
   Butanoyl-CoA + FAD → crotonoyl-CoA(4-) + FADH2  (cytosol)
   Genes: CVAR292_RS05875